Fatty Acid Metabolism in an organism or community that the file does not name
Subsystem of WT_bin_22_pep (JianfengLiu1/Biohydrogen_GEMs_iMeta), a genome-scale metabolic model of an organism or community that the file does not name. It holds 23 reactions and 3 genes.
The model file names no subsystems; reactions are grouped by the subsystem or pathway that their identifiers have in BiGG, VMH, KEGG or MetaCyc, so a group may be only a fragment of its pathway.

1. Fatty acid  CoA ligase  Phenyl decanoate transport via vectoral Co A coupling (FACOALP100t2pp)
   ATP [cytosol] + CoA [cytosol] + H+ [periplasm] + 10 Phenyldecanoic acid [periplasm] → AMP [cytosol] + H+ [cytosol] + Phenyl Decanoyl CoA Phe C100CoA [cytosol] + Diphosphate [cytosol]

2. Acyl CoA dehydrogenase  Phenyldecanoyl CoA (ACOAD12f)
   FAD + Phenyl Decanoyl CoA Phe C100CoA + 2 H+ ⇌ FADH2 + Phenyl deca 2 enoyl CoA  (cytosol)
   Genes: WT_bin_22_GM000787

3. 3 hydroxyacyl CoA dehydratase  3 hydroxyphenyldecanoyl CoA (ECOAH16)
   H2O + Phenyl deca 2 enoyl CoA ⇌ 3 Hydroxyphenyldecanoyl CoA  (cytosol)
   Genes: WT_bin_22_GM000974

4. 3 hydroxyacyl CoA dehydrogenase  3 oxophenydecanoyl CoA (HACD12i)
   3 Hydroxyphenyldecanoyl CoA + NAD+ → 3 Oxophenyldecanoyl CoA + H+ + NADH  (cytosol)

5. Acetyl CoA C acyltransferase  3 oxophenyldecanoyl CoA (KAT12)
   3 Oxophenyldecanoyl CoA + CoA → Acetyl-CoA + Phenyl Octanoyl CoA Phe C80CoA  (cytosol)

6. Acyl CoA dehydrogenase  Phenyloctanoyl CoA (ACOAD14f)
   FAD + Phenyl Octanoyl CoA Phe C80CoA + 2 H+ ⇌ FADH2 + Phenyl octa 2 enoyl CoA  (cytosol)
   Genes: WT_bin_22_GM000787

7. 3 hydroxyacyl CoA dehydratase  3 hydroxyphenyloctanoyl CoA (ECOAH18)
   H2O + Phenyl octa 2 enoyl CoA ⇌ 3 Hydroxyphenyloctanoyl CoA  (cytosol)
   Genes: WT_bin_22_GM000974

8. 3 hydroxyacyl CoA dehydrogenase  3 oxophenyoctanoyl CoA (HACD14i)
   3 Hydroxyphenyloctanoyl CoA + NAD+ → 3 Oxophenyloctanoyl CoA + H+ + NADH  (cytosol)

9. Acetyl CoA C acyltransferase  3 oxophenyloctanoyl CoA (KAT14)
   3 Oxophenyloctanoyl CoA + CoA → Acetyl-CoA + Phenyl Hexanoyl CoA Phe C160CoA  (cytosol)

10. Acyl CoA dehydrogenase  Phenylhexanoyl CoA (ACOAD16f)
   FAD + Phenyl Hexanoyl CoA Phe C160CoA + 2 H+ ⇌ FADH2 + Phenyl hexa 2 enoyl CoA  (cytosol)
   Genes: WT_bin_22_GM000787

11. 3 hydroxyacyl CoA dehydratase  3 hydroxyphenylhexanoyl CoA (ECOAH20)
   H2O + Phenyl hexa 2 enoyl CoA ⇌ 3 Hydroxyphenylhexanoyl CoA  (cytosol)
   Genes: WT_bin_22_GM000974

12. 3 hydroxyacyl CoA dehydrogenase  3 oxophenyhexanoyl CoA (HACD16i)
   3 Hydroxyphenylhexanoyl CoA + NAD+ → 3 Oxophenylhexanoyl CoA + H+ + NADH  (cytosol)

13. Acetyl CoA C acyltransferase  3 oxophenylhexanoyl CoA (KAT16)
   3 Oxophenylhexanoyl CoA + CoA → Acetyl-CoA + 4 Phenyl butyryl CoA Phe C4CoA  (cytosol)

14. Acyl CoA dehydrogenase  Phenylbutyryl CoA (ACOAD18f)
   FAD + 4 Phenyl butyryl CoA Phe C4CoA + 2 H+ ⇌ FADH2 + 4 Phenyl but 2 enoyl CoA  (cytosol)
   Genes: WT_bin_22_GM000787

15. 3 hydroxyacyl CoA dehydratase  3 hydroxyphenylbutyryl CoA (ECOAH22)
   H2O + 4 Phenyl but 2 enoyl CoA ⇌ 3 Hydroxyphenylbutanoyl CoA  (cytosol)
   Genes: WT_bin_22_GM000974

16. 3 hydroxyacyl CoA dehydrogenase  3 oxophenybutyryl CoA (HACD18i)
   3 Hydroxyphenylbutanoyl CoA + NAD+ → 3 Oxophenylbutanoyl CoA + H+ + NADH  (cytosol)

17. Acetyl CoA C acyltransferase  3 oxophenylbutyryl CoA (KAT18)
   3 Oxophenylbutanoyl CoA + CoA → Acetyl-CoA + Phenylacetyl-CoA  (cytosol)

18. FAO10
   ATP + 9 CoA + 7 FAD + 8 H2O + 8 NAD+ + Octadecenoate (n-C18:1) → 9 Acetyl-CoA + AMP + 7 FADH2 + 8 H+ + 8 NADH + Diphosphate  (cytosol)
   Genes: WT_bin_22_GM000975

19. FAO11
   ATP + 8 CoA + 6 FAD + 7 H2O + Hexadecenoate (n-C16:1) + 7 NAD+ → 8 Acetyl-CoA + AMP + 6 FADH2 + 7 H+ + 7 NADH + Diphosphate  (cytosol)
   Genes: WT_bin_22_GM000975

20. Fatty acid oxidation (n-C16:0) (FAO2)
   ATP + 8 CoA + 7 FAD + 7 H2O + Hexadecanoate (n-C16:0) + 7 NAD+ → 8 Acetyl-CoA + AMP + 7 FADH2 + 7 H+ + 7 NADH + Diphosphate  (cytosol)
   Genes: WT_bin_22_GM000975

21. Fatty acid oxidation (octadecanoate) (FAO3)
   ATP + 9 CoA + 8 FAD + 8 H2O + 8 NAD+ + Octadecanoate (n-C18:0) → 9 Acetyl-CoA + AMP + 8 FADH2 + 8 H+ + 8 NADH + Diphosphate  (cytosol)
   Genes: WT_bin_22_GM000975

22. Fatty acid synthase  n C140 (FAS140), EC 2.3.1.85
   Dodecanoate (n-C12:0) + 3 H+ + Malonyl CoA + 2 NADPH → CO2 + CoA + H2O + 2 NADP+ + Tetradecanoate (n-C14:0)  (cytosol)

23. Fatty acid oxidation (tetradecanoate) (FAO1)
   ATP + 7 CoA + 6 FAD + 6 H2O + 6 NAD+ + Tetradecanoate (n-C14:0) → 7 Acetyl-CoA + AMP + 6 FADH2 + 6 H+ + 6 NADH + Diphosphate  (cytosol)
   Genes: WT_bin_22_GM000975